One subsystem of Lactobacillus plantarum AY01 (Tjmoutinho/Lactobacillus), a genome-scale metabolic model of Lactiplantibacillus plantarum AY01: 22 reactions and 45 genes.
The model file names no subsystems; reactions are grouped by the subsystem or pathway that their identifiers have in BiGG, VMH, KEGG or MetaCyc, so a group may be only a fragment of its pathway.

reaction | equation | compartment | EC | gene rule | PMID
ATP:oxaloacetate carboxy-lyase (transphosphorylating;phosphoenolpyruvate-forming) | ATP + Oxaloacetate → ADP + CO2 + Phosphoenolpyruvate | cytosol | 4.1.1.49 | 1358413_._3_._peg_._2536 | -
ITP:oxaloacetate carboxy-lyase (adding ITP; phosphoenolpyruvate-forming) | Oxaloacetate + ITP ⇌ CO2 + Phosphoenolpyruvate + IDP | cytosol | 4.1.1.32 | 1358413_._3_._peg_._1931 | -
ATP:pyruvate 2-O-phosphotransferase | ATP + Pyruvate ⇌ ADP + Phosphoenolpyruvate + H+ | cytosol | 2.7.1.40 | 1358413_._3_._peg_._1879 | -
2-phospho-D-glycerate hydro-lyase (phosphoenolpyruvate-forming) | 2-Phospho-D-glycerate ⇌ H2O + Phosphoenolpyruvate | cytosol | 4.2.1.11 | 1358413_._3_._peg_._1407 or 1358413_._3_._peg_._1653 | -
Salicin 6-phosphate glucohydrolase | H2O + Salicin-6P → beta-D-Glucose 6-phosphate + Saligenin | cytosol | 3.2.1.86 | (1358413_._3_._peg_._107 or 1358413_._3_._peg_._1154 or 1358413_._3_._peg_._1155 or 1358413_._3_._peg_._1203 or 1358413_._3_._peg_._133 or 1358413_._3_._peg_._1630 or 1358413_._3_._peg_._205 or 1358413_._3_._peg_._2208 or 1358413_._3_._peg_._75 or 1358413_._3_._peg_._76 or 1358413_._3_._peg_._79) or (1358413_._3_._peg_._107 or 1358413_._3_._peg_._1154 or 1358413_._3_._peg_._1155 or 1358413_._3_._peg_._1203 or 1358413_._3_._peg_._133 or 1358413_._3_._peg_._1630 or 1358413_._3_._peg_._205 or 1358413_._3_._peg_._2208 or 1358413_._3_._peg_._75 or 1358413_._3_._peg_._76 or 1358413_._3_._peg_._79) | -
beta-D-Glucose 6-phosphate ketol-isomerase | beta-D-Glucose 6-phosphate ⇌ D-fructose-6-phosphate | cytosol | 5.3.1.9 | 1358413_._3_._peg_._3057 | -
ATP:beta-D-glucose 6-phosphotransferase | ATP + beta-D-Glucose ⇌ ADP + H+ + beta-D-Glucose 6-phosphate | cytosol | 2.7.1.1, 2.7.1.2 | 1358413_._3_._peg_._1968 | -
alpha-D-Glucose 6-phosphate ketol-isomerase | D-glucose-6-phosphate ⇌ beta-D-Glucose 6-phosphate | cytosol | 5.1.3.15, 5.3.1.9 | 1358413_._3_._peg_._3057 | -
D-Glyceraldehyde-3-phosphate:NAD+ oxidoreductase(phosphorylating) | NAD + Phosphate + Glyceraldehyde3-phosphate ⇌ NADH + H+ + 1,3-Bisphospho-D-glycerate | cytosol | 1.2.1.12, 1.2.1.59 | 1358413_._3_._peg_._1410 | -
ATP:3-phospho-D-glycerate 1-phosphotransferase | ATP + 3-Phosphoglycerate ⇌ ADP + 1,3-Bisphospho-D-glycerate | cytosol | 2.7.2.3 | 1358413_._3_._peg_._1409 | -
GTP:oxaloacetate carboxy-lyase (adding GTP;phosphoenolpyruvate-forming) | Oxaloacetate + GTP → CO2 + GDP + Phosphoenolpyruvate | cytosol | 4.1.1.32 | 1358413_._3_._peg_._1931 | -
(S)-Lactate:NAD+ oxidoreductase | NAD + L-Lactate ⇌ NADH + Pyruvate + H+ | cytosol | 1.1.1.27 | (1358413_._3_._peg_._2265 or 1358413_._3_._peg_._2648 or 1358413_._3_._peg_._2700 or 1358413_._3_._peg_._2833 or 1358413_._3_._peg_._2945) or (1358413_._3_._peg_._2265 or 1358413_._3_._peg_._2648 or 1358413_._3_._peg_._2700 or 1358413_._3_._peg_._2833 or 1358413_._3_._peg_._2945) | -
pyruvate:thiamin diphosphate acetaldehydetransferase (decarboxylating) | Pyruvate + TPP + H+ → CO2 + 2-Hydroxyethyl-ThPP | cytosol | 1.2.4.1, 2.2.1.6, 4.1.1.1 | 1358413_._3_._peg_._2757 or (1358413_._3_._peg_._2411 and 1358413_._3_._peg_._2412) | -
2-(alpha-Hydroxyethyl)thiamine diphosphate:lipoamide | Lipoamide + 2-Hydroxyethyl-ThPP ⇌ TPP + S-Acetyldihydrolipoamide | cytosol | 1.2.4.1 | 1358413_._3_._peg_._2411 and 1358413_._3_._peg_._2412 | -
acetyl-CoA:enzyme N6-(dihydrolipoyl)lysine S-acetyltransferase | Acetyl-CoA + Dihydrolipoamide ⇌ CoA + S-Acetyldihydrolipoamide | cytosol | 2.3.1.12 | 1358413_._3_._peg_._2410 | -
D-glyceraldehyde-3-phosphate aldose-ketose-isomerase | Glyceraldehyde3-phosphate ⇌ Glycerone-phosphate | cytosol | 5.3.1.1 | 1358413_._3_._peg_._1408 | -
D-Glucose-1-phosphate:D-glucose-1-phosphate 6-phosphotransferase | 2 H+ + 2 Glucose-1-phosphate ⇌ D-Glucose + alpha-D-glucose-1,6-biphosphate | cytosol | 2.7.1.41 | 1358413_._3_._peg_._21 or 1358413_._3_._peg_._37 | -
D-glucose 1-epimerase | D-Glucose ⇌ beta-D-Glucose | cytosol | 5.1.3.3 | 1358413_._3_._peg_._1731 or 1358413_._3_._peg_._248 or 1358413_._3_._peg_._299 | -
Arbutin 6-phosphate glucohydrolase | H2O + Arbutin-6P → Quinol + beta-D-Glucose 6-phosphate | cytosol | 3.2.1.86 | (1358413_._3_._peg_._107 or 1358413_._3_._peg_._1154 or 1358413_._3_._peg_._1155 or 1358413_._3_._peg_._1203 or 1358413_._3_._peg_._133 or 1358413_._3_._peg_._1630 or 1358413_._3_._peg_._205 or 1358413_._3_._peg_._2208 or 1358413_._3_._peg_._75 or 1358413_._3_._peg_._76 or 1358413_._3_._peg_._79) or (1358413_._3_._peg_._107 or 1358413_._3_._peg_._1154 or 1358413_._3_._peg_._1155 or 1358413_._3_._peg_._1203 or 1358413_._3_._peg_._133 or 1358413_._3_._peg_._1630 or 1358413_._3_._peg_._205 or 1358413_._3_._peg_._2208 or 1358413_._3_._peg_._75 or 1358413_._3_._peg_._76 or 1358413_._3_._peg_._79) | -
2-Phospho-D-glycerate 2,3-phosphomutase | 2-Phospho-D-glycerate ⇌ 3-Phosphoglycerate | cytosol | 5.4.2.1, 5.4.2.11, 5.4.2.12 | 1358413_._3_._peg_._1366 or 1358413_._3_._peg_._1521 | -
Ethanol:NAD+ oxidoreductase | NAD + Ethanol ⇌ NADH + H+ + Acetaldehyde | cytosol | 1.1.1.1, 1.1.1.71 | (1358413_._3_._peg_._1677 or 1358413_._3_._peg_._180 or 1358413_._3_._peg_._2286 or 1358413_._3_._peg_._912 or 1358413_._3_._peg_._977) or (1358413_._3_._peg_._1677 or 1358413_._3_._peg_._180 or 1358413_._3_._peg_._2286 or 1358413_._3_._peg_._912 or 1358413_._3_._peg_._977) | -
alpha-D-Glucose 1-phosphate 1,6-phosphomutase | Glucose-1-phosphate ⇌ D-glucose-6-phosphate | cytosol | 5.4.2.2, 5.4.2.5 | 1358413_._3_._peg_._1433 or (1358413_._3_._peg_._551 or 1358413_._3_._peg_._582) | -

Genes: 1358413_._3_._peg_._2536, 1358413_._3_._peg_._2411, 1358413_._3_._peg_._2412, 1358413_._3_._peg_._1931, 1358413_._3_._peg_._1879, 1358413_._3_._peg_._107, 1358413_._3_._peg_._1154, 1358413_._3_._peg_._1155, 1358413_._3_._peg_._1203, 1358413_._3_._peg_._133, 1358413_._3_._peg_._1630, 1358413_._3_._peg_._205, 1358413_._3_._peg_._2208, 1358413_._3_._peg_._75, 1358413_._3_._peg_._76, 1358413_._3_._peg_._79, 1358413_._3_._peg_._1410, 1358413_._3_._peg_._3057, 1358413_._3_._peg_._2265, 1358413_._3_._peg_._2648, 1358413_._3_._peg_._2700, 1358413_._3_._peg_._2833, 1358413_._3_._peg_._2945, 1358413_._3_._peg_._1408, 1358413_._3_._peg_._2410, 1358413_._3_._peg_._1968, 1358413_._3_._peg_._21, 1358413_._3_._peg_._37, 1358413_._3_._peg_._1409, 1358413_._3_._peg_._1366, 1358413_._3_._peg_._1521, 1358413_._3_._peg_._1677, 1358413_._3_._peg_._180, 1358413_._3_._peg_._2286, 1358413_._3_._peg_._912, 1358413_._3_._peg_._977, 1358413_._3_._peg_._2757, 1358413_._3_._peg_._1407, 1358413_._3_._peg_._1653, 1358413_._3_._peg_._1433, 1358413_._3_._peg_._551, 1358413_._3_._peg_._582, 1358413_._3_._peg_._1731, 1358413_._3_._peg_._248, 1358413_._3_._peg_._299

Subsystem: Glycolysis / Gluconeogenesis